OptFlux repository model iMB745: Glycine and Serine Metabolism
Organism: Methanosarcina acetivorans C2A
4 reactions and 5 genes.
The model file names no subsystems; reactions are grouped by the subsystem or pathway that their identifiers have in BiGG, VMH, KEGG or MetaCyc, so a group may be only a fragment of its pathway.

1. (S)-alpha-hydroxyglutarate dehydrogenase (AHGDx), EC 1.1.1.272, 1.1.1.399, 1.1.1.
   S2hglut + nad <-> akg + h + nadh  (cytoplasm)

2. Phosphoserine transaminase (PSERT), EC 2.6.1.52
   akg + pser-L <-> 3php + glu-L  (cytoplasm)
   Genes: MA_RS11965

3. Phosphoglycerate dehydrogenase (PGCD), EC 1.1.1.95
   3pg + nad <-> 3php + h + nadh  (cytoplasm)
   Genes: serA

4. Phosphoserine phosphatase (L-serine) (PSP_L), EC 3.1.3.3
   h2o + pser-L -> pi + ser-L  (cytoplasm)
   Genes: MA_RS03560 or MA_RS23140 or serB

Genes: serA, MA_RS11965, MA_RS03560, MA_RS23140, serB